Phenylalanine metabolism in Escherichia coli EC1734
Subsystem of AGORA2 Escherichia coli EC1734, a genome-scale metabolic model of Escherichia coli EC1734, version 2.01. It holds 33 reactions and 36 genes.

1. 3-hydroxycinnamate hydroxylase, EC 1.14.13.-
   3-hydroxycinnamic acid + H+ + NADH + O2 -> 2,3-dihydroxicinnamic acid + H2O + NAD+  (cytosol)
   Genes: ECEC1734_RS22805

2. 2,3-dihydroxycinnamate 1,2-dioxygenase, EC 1.13.11.16
   2,3-dihydroxicinnamic acid + O2 -> H+ + 2-hydroxy-6-ketononatrienedioate  (cytosol)
   Genes: ECEC1734_RS22800

3. 2-hydroxy-6-ketononotrienedioate hydrolase, EC 3.7.1.14
   H2O + 2-hydroxy-6-ketononatrienedioate -> Fumarate + H+ + 2-Oxopent-4-enoate  (cytosol)
   Genes: ECEC1734_RS22795

4. 2-oxopent-4-enoate hydratase, EC 4.2.1.80
   H2O + 2-Oxopent-4-enoate -> 4-Hydroxy-2-oxopentanoate  (cytosol)
   Genes: WP_000160723.1 or ECEC1734_RS22790

5. 4-hydroxy-2-oxopentanoate aldolase, EC 4.1.3.39
   4-Hydroxy-2-oxopentanoate -> Acetaldehyde + Pyruvate  (cytosol)
   Genes: (WP_001013525.1 or ECEC1734_RS22780) or (WP_001013525.1 or ECEC1734_RS22780)

6. 3-(3-hydroxy-phenyl)propionate hydroxylase, EC 1.14.13.-
   3-(3-hydroxy-phenyl)propionate + H+ + NADH + O2 -> 3-(2,3-Dihydroxyphenyl)propanoate + H2O + NAD+  (cytosol)
   Genes: ECEC1734_RS22805

7. 2,3-dihydroxypheylpropionate 1,2-dioxygenase, EC 1.13.11.16
   3-(2,3-Dihydroxyphenyl)propanoate + O2 -> H+ + 2-Hydroxy-6-oxonona-2,4-diene-1,9-dioate  (cytosol)
   Genes: ECEC1734_RS22800

8. 2-hydroxy-6-ketonona-2,4-dienedioic acid hydrolase, EC 3.7.1.-
   H2O + 2-Hydroxy-6-oxonona-2,4-diene-1,9-dioate -> H+ + 2-Oxopent-4-enoate + Succinate  (cytosol)
   Genes: ECEC1734_RS22795

9. 3-deoxy-D-arabino-heptulosonate 7-phosphate synthetase, EC 4.1.2.15
   D-Erythrose 4-phosphate + H2O + Phosphoenolpyruvate -> 2-Dehydro-3-deoxy-D-arabino-heptonate 7-phosphate + phosphate  (cytosol)
   Genes: (ECEC1734_RS09050 or ECEC1734_RS21530 or ECEC1734_RS14595) and unknown genes

10. 3-dehydroquinate synthase, EC 4.2.3.4
   2-Dehydro-3-deoxy-D-arabino-heptonate 7-phosphate -> 3-Dehydroquinate + phosphate  (cytosol)
   Genes: ECEC1734_RS05290 or WP_000439863.1

11. 3-dehydroquinate dehydratase, irreversible, EC 4.2.1.10
   3-Dehydroquinate -> 3-Dehydroshikimate + H2O  (cytosol)
   Genes: ECEC1734_RS14660

12. shikimate dehydrogenase, EC 1.1.1.25
   3-Dehydroshikimate + H+ + NADPH <-> NADP+ + Shikimate  (cytosol)
   Genes: ECEC1734_RS05700 or ECEC1734_RS14665 or WP_000451254.1 or WP_000383479.1

13. shikimate:NAD+ 3-oxidoreductase
   NAD+ + Shikimate <-> 3-Dehydroshikimate + H+ + NADH  (cytosol)
   Genes: WP_000383479.1

14. shikimate kinase, EC 2.7.1.71
   ATP + Shikimate -> ADP + H+ + Shikimate 5-phosphate  (cytosol)
   Genes: 1005536.3.4369_1.peg

15. 3-phosphoshikimate 1-carboxyvinyltransferase, EC 2.5.1.19
   Phosphoenolpyruvate + Shikimate 5-phosphate <-> 5-O-(1-Carboxyvinyl)-3-phosphoshikimate + phosphate  (cytosol)
   Genes: 1005536.3.1120_6.peg

16. chorismate synthase, EC 4.2.3.5
   5-O-(1-Carboxyvinyl)-3-phosphoshikimate -> chorismate + phosphate  (cytosol)
   Genes: 1005536.3.3214.peg

17. chorismate mutase, EC 5.4.99.5
   chorismate -> Prephenate  (cytosol)
   Genes: 1005536.3.3561_10_13.peg or 1005536.3.3562_10_23.peg

18. L-arogenate aminotransferase
   L-Arogenate + 2-Oxoglutarate <-> L-glutamate + Prephenate  (cytosol)
   Genes: ECEC1734_RS06680 or WP_001297164.1

19. Phenylalanine Transaminase, EC 2.6.1.1, 2.6.1.42, 2.6.1.5, 2.6.1.57, 2.6.1.58, 2.6.1.9
   2-Oxoglutarate + L-phenylalanine <-> L-glutamate + keto-phenylpyruvate  (cytosol)
   Genes: 1005536.3.1140_16_21.peg or 1005536.3.1140_16_21.peg or 1005536.3.2852_20.peg or 1005536.3.5279_16.peg

20. L-arogenate:2-oxoglutarate aminotransferase, EC 2.6.1.57
   L-Arogenate + Oxaloacetate <-> L-aspartate + Prephenate  (cytosol)
   Genes: 1005536.3.1140_16_21.peg or 1005536.3.1140_16_21.peg or 1005536.3.2852_20.peg or 1005536.3.5279_16.peg

21. prephenate dehydratase, EC 4.2.1.51
   H+ + Prephenate -> CO2 + H2O + keto-phenylpyruvate  (cytosol)
   Genes: 1005536.3.3561_10_13.peg

22. L-quinate:NADP+ 3-oxidoreductase
   NADP+ + Quinate <-> 3-Dehydroquinate + H+ + NADPH  (cytosol)
   Genes: WP_000383479.1

23. Quinate:NAD+ 5-oxidoreductase
   NAD+ + Quinate <-> 3-Dehydroquinate + H+ + NADH  (cytosol)
   Genes: WP_000383479.1

24. Melilotate 3-monooxygenase, EC 1.14.13.4
   H+ + Melilotate + NADH + O2 -> 3-(2,3-Dihydroxyphenyl)propanoate + H2O + NAD+  (cytosol)
   Genes: ECEC1734_RS22805

25. Phenylacetate Coenzyme A Ligase, EC 6.2.1.30
   ATP + CoA + phenylacetate -> AMP + phenylacetyl-CoA(4-) + Diphosphate  (cytosol)

26. predicted multicomponent oxygenase/reductase subunit for phenylacetic acid degradation, EC 1.14.13.149
   H2O + O2 + phenylacetyl-CoA(4-) -> cis-dihydrodiol derivative of phenylacetyl-CoA  (cytosol)

27. Beta-ketoadipyl-CoA thiolase, EC 2.3.1.16
   CoA + cis-dihydrodiol derivative of phenylacetyl-CoA + H2O -> Acetyl-CoA + 3-hydroxyadipyl-CoA  (cytosol)

28. L-Phenylalanine Carboxy-Lyase, EC 4.1.1.28, 4.1.1.53
   H+ + L-phenylalanine -> CO2 + 2-phenylethanamine  (cytosol)
   Genes: ECEC1734_RS01650 or WP_001005582.1

29. Phenylpropanoate Dioxygenase, EC 1.14.12.19
   H+ + NADH + O2 + Phenylpropanoate -> cis-3-(3-carboxyethyl)-3,5-cyclohexadiene-1,2-diol + NAD+  (cytosol)
   Genes: ECEC1734_RS09340 or ECEC1734_RS09335 or (ECEC1734_RS09330 and ECEC1734_RS09320)

30. 2,3-dihydroxyphenylpropionate dehydrogenase, EC 1.3.1.87
   cis-3-(3-carboxyethyl)-3,5-cyclohexadiene-1,2-diol + NAD+ -> 3-(2,3-Dihydroxyphenyl)propanoate + H+ + NADH  (cytosol)
   Genes: ECEC1734_RS09325

31. L-Phenylalanine ammonia-lyase
   L-phenylalanine <-> trans-Cinnamate + Ammonium  (cytosol)
   Genes: WP_001301840.1 or ECEC1734_RS28710

32. Cinnamate dioxygenase, EC 1.14.12.19, 1.14.12.-
   trans-Cinnamate + H+ + NADH + O2 -> cis-3-(3-carboxyethenyl)-3,5-cyclohexadiene-1,2-diol + NAD+  (cytosol)
   Genes: ECEC1734_RS09340 or ECEC1734_RS09335

33. 2,3-dihydroxycinnamate dehydrogenase, EC 1.3.1.87
   cis-3-(3-carboxyethenyl)-3,5-cyclohexadiene-1,2-diol + NAD+ -> 2,3-dihydroxicinnamic acid + H+ + NADH  (cytosol)
   Genes: ECEC1734_RS09325

Genes: ECEC1734_RS22805, 1005536.3.3561_10_13.peg, 1005536.3.3562_10_23.peg, 1005536.3.3214.peg, ECEC1734_RS09340, ECEC1734_RS09335, ECEC1734_RS09050, ECEC1734_RS21530, ECEC1734_RS14595, ECEC1734_RS09325, ECEC1734_RS22800, ECEC1734_RS05290, WP_000439863.1, ECEC1734_RS14660, ECEC1734_RS22795, WP_001013525.1, ECEC1734_RS22780, ECEC1734_RS06680, WP_001297164.1, 1005536.3.1140_16_21.peg, 1005536.3.2852_20.peg, 1005536.3.5279_16.peg, WP_000160723.1, ECEC1734_RS22790, ECEC1734_RS01650, WP_001005582.1, ECEC1734_RS09330, ECEC1734_RS09320, 1005536.3.1120_6.peg, WP_001301840.1, ECEC1734_RS28710, WP_000383479.1, ECEC1734_RS05700, ECEC1734_RS14665, WP_000451254.1, 1005536.3.4369_1.peg